# Base excision repair - Pasteurella multocida subsp. multocida Pm70
KEGG pathway pmu03410
Organism: Pasteurella multocida subsp. multocida Pm70 (Prokaryotes > Bacteria > other Gammaproteobacteria > Pasteurella)
Derived from the reference map by orthology, which does not show that the pathway is active here.
Class: Genetic Information Processing > Replication and repair

Genes
- nth (PM0381): Nth [K10773; EC 3.2.2.-, 4.2.99.18]
- ung (PM0065): Ung [K03648; EC 3.2.2.27]
- mutY (PM1319): MutY [K03575; EC 3.2.2.31]
- fpg (PM1145): Fpg [K10563; EC 3.2.2.23, 4.2.99.18]
- tagI (PM1601): TagI [K01246; EC 3.2.2.20]
- PM0691: unknown [K01142; EC 3.1.11.2]
- polA (PM1065): PolA [K02335; EC 2.7.7.7]
- recJ (PM0192): RecJ [K07462; EC 3.1.-.-]
- lig (PM1716): Lig [K01972; EC 6.5.1.2]
